Cyanoamino acid metabolism in Bifidobacterium longum subsp. longum (strain ATCC 15707 / DSM 20219 / JCM 1217 / NCTC 11818 / E194b)
Subsystem of Path2Models BMID000000140816, a genome-scale metabolic model of Bifidobacterium longum subsp. longum (strain ATCC 15707 / DSM 20219 / JCM 1217 / NCTC 11818 / E194b). It holds 6 reactions and 4 genes.
The model assigns no subsystems; reactions are grouped by the KEGG pathway of their KEGG reaction, so a group may be only a fragment of its pathway. Arrows are two-way because the pipeline did not curate directions.

reaction | equation | compartment | EC | gene rule | PMID
5,10-Methylenetetrahydrofolate:glycine hydroxymethyltransferase | (6R)-5,10-methylenetetrahydrofolate + H2O + glycine ⇌ L-serine + (6S)-5,6,7,8-tetrahydrofolate | intracellular | 2.1.2.1 | BLLJ_RS03010 [BLLJ_0590] | -
RXN-5341.c | H2O + linamarin ⇌ beta-D-glucose + 2-hydroxy-2-methylpropanenitrile | intracellular | 3.2.1.21 | BLLJ_RS07720 [BLLJ_1497] or BLLJ_RS07745 [BLLJ_1502] or BLLJ_RS09895 [BLLJ_1912] | -
RXN-9674.c | beta-D-glucose + (2R)-2-hydroxy-2-methylbutanenitrile ⇌ lotaustralin + H2O | intracellular | 3.2.1.21 | BLLJ_RS07720 [BLLJ_1497] or BLLJ_RS07745 [BLLJ_1502] or BLLJ_RS09895 [BLLJ_1912] | -
RXN-9588.c | H2O + dhurrin ⇌ beta-D-glucose + (S)-4-hydroxymandelonitrile | intracellular | 3.2.1.-, 3.2.1.21 | BLLJ_RS07720 [BLLJ_1497] or BLLJ_RS07745 [BLLJ_1502] or BLLJ_RS09895 [BLLJ_1912] | -
amygdalin beta-glucosidase | H2O + (R)-amygdalin ⇌ (R)-prunasin + D-glucopyranose | intracellular | 3.2.1.117, 3.2.1.21 | BLLJ_RS07720 [BLLJ_1497] or BLLJ_RS07745 [BLLJ_1502] or BLLJ_RS09895 [BLLJ_1912] | -
(R)-Prunasin beta-D-glucohydrolase | H2O + (R)-prunasin ⇌ mandelonitrile + D-glucopyranose | intracellular | 3.2.1.118, 3.2.1.21 | BLLJ_RS07720 [BLLJ_1497] or BLLJ_RS07745 [BLLJ_1502] or BLLJ_RS09895 [BLLJ_1912] | -